One subsystem of C_scindens_ATCC35704 (cumbof/muODE), a genome-scale metabolic model of an organism or community that the file does not name: 14 reactions and 5 genes.

- Chorismate => Prephenate in the cytosol. Chorismate pyruvatemutase (EC 5.4.99.5), no gene assigned.
- NAD + Prephenate => CO2 + NADH + p-hydroxyphenylpyruvate in the cytosol. Prephenate:NAD+ oxidoreductase(decarboxylating) (EC 1.3.1.12), encoded by CP036170_1_77.
- 2-Oxoglutarate + L-Tyrosine <=> L-Glutamate + p-hydroxyphenylpyruvate in the cytosol. L-Tyrosine:2-oxoglutarate aminotransferase (EC 2.6.1.1, 2.6.1.57, 2.6.1.27), encoded by CP036170_1_2273 or CP036170_1_3108 or CP036170_1_359 or CP036170_1_887.
- 2-Oxoglutarate + L-Aspartate <=> L-Glutamate + Oxaloacetate in the cytosol. L-Aspartate:2-oxoglutarate aminotransferase (EC 2.6.1.1, 2.6.1.57, 2.6.1.27), encoded by CP036170_1_2273 or CP036170_1_3108 or CP036170_1_359 or CP036170_1_887.
- 2-Oxoglutarate + L-Tryptophan <=> L-Glutamate + Indolepyruvate in the cytosol. L-Tryptophan:2-oxoglutarate aminotransferase (EC 2.6.1.1, 2.6.1.57, 2.6.1.27), encoded by CP036170_1_2273 or CP036170_1_3108 or CP036170_1_359 or CP036170_1_887.
- 2-Oxoglutarate + L-Phenylalanine <=> L-Glutamate + Phenylpyruvate in the cytosol. L-Phenylalanine:2-oxoglutarate aminotransferase (EC 2.6.1.1, 2.6.1.57, 2.6.1.27), encoded by CP036170_1_2273 or CP036170_1_3108 or CP036170_1_359 or CP036170_1_887.
- 2-Oxoglutarate + L-Cysteine <=> L-Glutamate + Mercaptopyruvate in the cytosol. L-Cysteine:2-oxoglutarate aminotransferase (EC 2.6.1.1, 2.6.1.57, 2.6.1.27), encoded by CP036170_1_2273 or CP036170_1_3108 or CP036170_1_359 or CP036170_1_887.
- 2-Oxoglutarate + L-Cysteate <=> L-Glutamate + 3-Sulfopyruvate in the cytosol. L-Cysteate:2-oxoglutarate aminotransferase (EC 2.6.1.1, 2.6.1.57, 2.6.1.27), encoded by CP036170_1_2273 or CP036170_1_3108 or CP036170_1_359 or CP036170_1_887.
- 2-Oxoglutarate + 3-Sulfinoalanine <=> L-Glutamate + 3-Sulfinopyruvate in the cytosol. 3-Sulfino-L-alanine:2-oxoglutarate aminotransferase (EC 2.6.1.1, 2.6.1.57, 2.6.1.27), encoded by CP036170_1_2273 or CP036170_1_3108 or CP036170_1_359 or CP036170_1_887.
- 2-Oxoglutarate + 5-Hydroxy-L-tryptophan <=> L-Glutamate + 5-Hydroxyindolepyruvate in the cytosol. 5-Hydroxy-L-tryptophan:2-oxoglutarate aminotransferase (EC 2.6.1.1, 2.6.1.57, 2.6.1.27), encoded by CP036170_1_2273 or CP036170_1_3108 or CP036170_1_359 or CP036170_1_887.
- L-Glutamate + 4-methylthio 2-oxobutyrate <=> 2-Oxoglutarate + L-Methionine in the cytosol. 2-keto-4-methylthiobutyrate transamination (EC 2.6.1.1, 2.6.1.57, 2.6.1.27), encoded by CP036170_1_2273 or CP036170_1_3108 or CP036170_1_359 or CP036170_1_887.
- 2-Oxoglutarate + (2S,4R)-2-amino-4-hydroxypentanedioate <=> L-Glutamate + (2R)-2-hydroxy-4-oxopentanedioate in the cytosol. L-erythro-4-Hydroxyglutamate:2-oxoglutarate aminotransferase (EC 2.6.1.1, 2.6.1.57, 2.6.1.27), encoded by CP036170_1_2273 or CP036170_1_3108 or CP036170_1_359 or CP036170_1_887.
- L-Tyrosine + 4-methylthio 2-oxobutyrate <=> L-Methionine + p-hydroxyphenylpyruvate in the cytosol. methionine aminotransferase (EC 2.6.1.1, 2.6.1.57, 2.6.1.5, 2.6.1.27), encoded by CP036170_1_2273 or CP036170_1_3108 or CP036170_1_359 or CP036170_1_887.
- Oxaloacetate + Pretyrosine <=> L-Aspartate + Prephenate in the cytosol. L-arogenate:2-oxoglutarate aminotransferase (EC 2.6.1.1, 2.6.1.57, 2.6.1.27), encoded by CP036170_1_2273 or CP036170_1_3108 or CP036170_1_359 or CP036170_1_887.

Subsystem: L-tyrosine biosynthesis I